Rubrobacter_xylanophilus_DSM_9941_SEED_model (yw595/SEED): Sialic Acid Metabolism
Organism: Rubrobacter xylanophilus DSM 9941
5 reactions and 4 genes.

1. Acetyl-CoA:D-glucosamine-1-phosphate N-acetyltransferase (rxn03638), EC 2.3.1.4
   Acetyl-CoA + D-Glucosamine1-phosphate -> CoA + H+ + N-Acetyl-D-glucosamine1-phosphate  (cytosol)
   Genes: peg.1321

2. UTP:N-acetyl-alpha-D-glucosamine-1-phosphate uridylyltransferase (rxn00293), EC 2.7.7.23
   UTP + N-Acetyl-D-glucosamine1-phosphate <-> PPi + UDP-N-acetylglucosamine  (cytosol)
   Genes: peg.1321

3. UDP-N-acetyl-D-glucosamine 2-epimerase (rxn00297), EC 5.1.3.14
   UDP-N-acetylglucosamine <-> UDP-N-acetyl-D-mannosamine  (cytosol)
   Genes: peg.2289

4. N-Acetylneuraminate pyruvate-lyase (rxn01322), EC 2.7.1.59, 4.1.3.3, 4.2.1.66
   Neu5Ac <-> Pyruvate + N-Acetyl-D-mannosamine  (cytosol)
   Genes: peg.299

5. D-Glucosamine 1-phosphate 1,6-phosphomutase (rxn01485), EC 5.4.2.2
   D-Glucosamine1-phosphate <-> D-Glucosamine phosphate  (cytosol)
   Genes: (peg.1321) or (peg.1871)

Genes: peg.1321, peg.2289, peg.299, peg.1871